One subsystem of Clostridiales sp. 1_7_47FAA (cgj-tang/MAMBO_MCMC_run), a genome-scale metabolic model of unclassified Eubacteriales: 4 reactions and 7 genes.
The model file names no subsystems; reactions are grouped by the subsystem or pathway that their identifiers have in BiGG, VMH, KEGG or MetaCyc, so a group may be only a fragment of its pathway.

reaction | equation | compartment | EC | gene rule | PMID
NAD synthase (glutamine-hydrolysing) | ATP + Deamino-NAD+ + L-glutamine + Water -> AMP + L-glutamate(1-) + proton + Nicotinamide adenine dinucleotide + Diphosphate | cytosol | 6.3.5.1 | 0000000.0.peg.3207 [g924] | -
Nicotinate D-ribonucleotide phosphohydrolase | Water + Nicotinate D-ribonucleotide -> Nicotinate D-ribonucleoside + hydrogenphosphate | cytosol | 3.1.3.5 | 0000000.0.peg.2943 [g938] or 0000000.0.peg.3928 [g939] | -
nucleotide phosphatase | proton + Nicotinate + alpha-D-Ribose 1-phosphate <-> Nicotinate D-ribonucleoside + hydrogenphosphate | cytosol | 2.4.2.1 | 0000000.0.peg.3140 [g478] or 0000000.0.peg.4375 [g479] or (0000000.0.peg.4902 [g480] and 0000000.0.peg.5833 [g481]) | -
purine-nucleoside phosphorylase | hydrogenphosphate + N-Ribosylnicotinamide <-> proton + Nicotinamide + alpha-D-Ribose 1-phosphate | cytosol | 3.4.2.1 | 0000000.0.peg.3140 [g478] or 0000000.0.peg.4375 [g479] or (0000000.0.peg.4902 [g480] and 0000000.0.peg.5833 [g481]) | -

Subsystem: NAD Metabolism